Fatty acid synthesis in Escherichia coli MP021552 11
Subsystem of AGORA2 Escherichia coli MP021552 11, a genome-scale metabolic model of Escherichia coli MP021552 11, version 2.01. It holds 133 reactions and 15 genes.

1. 10-methyl-trans-undec-2-enoyl-ACPNAD+ oxidoreductase (A-specific) (EAR10M11x), EC 1.3.1.9
   10-methyl-trans-undec-2-enoyl-ACP + H+ + NADH => 10-methyl-undecanoyl-ACP + NAD+  (cytosol)
   Genes: ECMP02155211_RS09410

2. 10-methyl-undecanoyl-ACPmalonyl-[acyl-carrier-protein] C-acyltransferase (decarboxylating) (3OAS10M11), EC 2.3.1.41
   10-methyl-undecanoyl-ACP + H+ + Malonyl-[acyl-carrier protein] => 12-methyl-3-oxo-tridecanoyl-ACP + acyl carrier protein + CO2  (cytosol)
   Genes: ECMP02155211_RS08070 and ECMP02155211_RS08090

3. 12-methyl-3-oxo-tridecanoyl-ACPNADP+ oxidoreductase (3OAR12M13), EC 1.1.1.100
   12-methyl-3-oxo-tridecanoyl-ACP + H+ + NADPH <=> 12-methyl-3-hydroxy-tridecanoyl-ACP + NADP+  (cytosol)
   Genes: ECMP02155211_RS08080 or ECMP02155211_RS24690

4. Fatty-acyl-ACP synthase (n-C14:0ACP), reversed (FAS140ACPrev)
   acyl carrier protein + CO2 + H2O + Myristoyl-ACP (n-C14:0ACP) + 2 NADP+ => Dodecanoyl-ACP (n-C12:0ACP) + 3 H+ + Malonyl-[acyl-carrier protein] + 2 NADPH  (cytosol)

5. 3-oxoacyl-[acyl-carrier-protein] synthase (n-C14:0) (3OAS140), EC 2.3.1.41
   Dodecanoyl-ACP (n-C12:0ACP) + H+ + Malonyl-[acyl-carrier protein] => 3-Oxotetradecanoyl-[acyl-carrier protein] + acyl carrier protein + CO2  (cytosol)
   Genes: (ECMP02155211_RS08070 and ECMP02155211_RS08090) or ECMP02155211_RS15370

6. 3-oxoacyl-[acyl-carrier-protein] reductase (n-C14:0) (3OAR140), EC 1.1.1.100
   3-Oxotetradecanoyl-[acyl-carrier protein] + H+ + NADPH <=> (R)-3-Hydroxytetradecanoyl-[acyl-carrier protein] + NADP+  (cytosol)
   Genes: ECMP02155211_RS24690 or ECMP02155211_RS08080

7. 3-hydroxyacyl-[acyl-carrier-protein] dehydratase (n-C14:0) (3HAD140), EC 4.2.1.59
   (R)-3-Hydroxytetradecanoyl-[acyl-carrier protein] => H2O + trans-Tetradec-2-enoyl-[acyl-carrier protein]  (cytosol)

8. enoyl-[acyl-carrier-protein] reductase (NADH) (n-C14:0) (EAR140x), EC 1.3.1.9
   H+ + NADH + trans-Tetradec-2-enoyl-[acyl-carrier protein] => Myristoyl-ACP (n-C14:0ACP) + NAD+  (cytosol)
   Genes: ECMP02155211_RS09410

9. 3-oxoacyl-[acyl-carrier-protein] synthase (n-C16:0) (3OAS160), EC 2.3.1.41
   H+ + Malonyl-[acyl-carrier protein] + Myristoyl-ACP (n-C14:0ACP) => 3-Oxohexadecanoyl-[acyl-carrier protein] + acyl carrier protein + CO2  (cytosol)
   Genes: (ECMP02155211_RS08090 and ECMP02155211_RS08070) or ECMP02155211_RS15370

10. 3-oxoacyl-[acyl-carrier-protein] reductase (n-C16:0) (3OAR160), EC 1.1.1.100
   3-Oxohexadecanoyl-[acyl-carrier protein] + H+ + NADPH <=> R-3-hydroxypalmitoyl-[acyl-carrier protein] + NADP+  (cytosol)
   Genes: ECMP02155211_RS08080 or ECMP02155211_RS24690

11. 3-hydroxyacyl-[acyl-carrier-protein] dehydratase (n-C16:0) (3HAD160), EC 4.2.1.59
   R-3-hydroxypalmitoyl-[acyl-carrier protein] => H2O + trans-Hexadec-2-enoyl-[acyl-carrier protein]  (cytosol)

12. enoyl-[acyl-carrier-protein] reductase (NADH) (n-C16:0) (EAR160x), EC 1.3.1.9
   H+ + NADH + trans-Hexadec-2-enoyl-[acyl-carrier protein] => NAD+ + Palmitoyl-ACP (n-C16:0ACP)  (cytosol)
   Genes: ECMP02155211_RS09410

13. 3-oxoacyl-[acyl-carrier-protein] synthase (n-C18:0) (3OAS180), EC 2.3.1.41
   H+ + Malonyl-[acyl-carrier protein] + Palmitoyl-ACP (n-C16:0ACP) => 3-Oxooctadecanoyl-[acyl-carrier protein] + acyl carrier protein + CO2  (cytosol)
   Genes: ECMP02155211_RS08070 and ECMP02155211_RS08090

14. 3-oxoacyl-[acyl-carrier-protein] reductase (n-C18:0) (3OAR180), EC 1.1.1.100
   3-Oxooctadecanoyl-[acyl-carrier protein] + H+ + NADPH <=> (R)-3-Hydroxyoctadecanoyl-[acyl-carrier protein] + NADP+  (cytosol)
   Genes: ECMP02155211_RS24690 or ECMP02155211_RS08080

15. 3-hydroxyacyl-[acyl-carrier-protein] dehydratase (n-C18:0) (3HAD180), EC 4.2.1.59
   (R)-3-Hydroxyoctadecanoyl-[acyl-carrier protein] => H2O + trans-octadec-2-enoyl-[acyl-carrier protein]  (cytosol)

16. enoyl-[acyl-carrier-protein] reductase (NADH) (n-C18:0) (EAR180x), EC 1.3.1.9
   H+ + NADH + trans-octadec-2-enoyl-[acyl-carrier protein] => NAD+ + Octadecanoyl-ACP (n-C18:0ACP)  (cytosol)
   Genes: ECMP02155211_RS09410

17. 3-oxoacyl-[acyl-carrier-protein] synthase (n-C10:0) (3OAS100), EC 2.3.1.41
   H+ + Malonyl-[acyl-carrier protein] + Octanoyl-ACP (n-C8:0ACP) => 3-Oxodecanoyl-[acyl-carrier protein] + acyl carrier protein + CO2  (cytosol)
   Genes: (ECMP02155211_RS08090 and ECMP02155211_RS08070) or ECMP02155211_RS15370

18. 3-oxoacyl-[acyl-carrier-protein] reductase (n-C10:0) (3OAR100), EC 1.1.1.100
   3-Oxodecanoyl-[acyl-carrier protein] + H+ + NADPH <=> (R)-3-Hydroxydecanoyl-[acyl-carrier protein] + NADP+  (cytosol)
   Genes: ECMP02155211_RS24690 or ECMP02155211_RS08080

19. 3-hydroxyacyl-[acyl-carrier-protein] dehydratase (n-C10:0) (3HAD100), EC 4.2.1.59
   (R)-3-Hydroxydecanoyl-[acyl-carrier protein] => H2O + trans-Dec-2-enoyl-[acyl-carrier protein]  (cytosol)

20. enoyl-[acyl-carrier-protein] reductase (NADH) (n-C10:0) (EAR100x), EC 1.3.1.9
   H+ + NADH + trans-Dec-2-enoyl-[acyl-carrier protein] => Decanoyl-ACP (n-C10:0ACP) + NAD+  (cytosol)
   Genes: ECMP02155211_RS09410

21. 3-oxoacyl-[acyl-carrier-protein] synthase (n-C12:0) (3OAS120), EC 2.3.1.41
   Decanoyl-ACP (n-C10:0ACP) + H+ + Malonyl-[acyl-carrier protein] => 3-Oxododecanoyl-[acyl-carrier protein] + acyl carrier protein + CO2  (cytosol)
   Genes: (ECMP02155211_RS08090 and ECMP02155211_RS08070) or ECMP02155211_RS15370

22. 3-oxoacyl-[acyl-carrier-protein] reductase (n-C12:0) (3OAR120), EC 1.1.1.100
   3-Oxododecanoyl-[acyl-carrier protein] + H+ + NADPH <=> (R)-3-Hydroxydodecanoyl-[acyl-carrier protein] + NADP+  (cytosol)
   Genes: ECMP02155211_RS08080 or ECMP02155211_RS24690

23. 3-hydroxyacyl-[acyl-carrier-protein] dehydratase (n-C12:0) (3HAD120), EC 4.2.1.59
   (R)-3-Hydroxydodecanoyl-[acyl-carrier protein] => H2O + trans-Dodec-2-enoyl-[acyl-carrier protein]  (cytosol)

24. enoyl-[acyl-carrier-protein] reductase (NADH) (n-C12:0) (EAR120x), EC 1.3.1.9
   H+ + NADH + trans-Dodec-2-enoyl-[acyl-carrier protein] => Dodecanoyl-ACP (n-C12:0ACP) + NAD+  (cytosol)
   Genes: ECMP02155211_RS09410

25. 10-methyl-dodecanoyl-ACPmalonyl-[acyl-carrier-protein] C-acyltransferase (decarboxylating) (3OAS10M12), EC 2.3.1.41
   10-methyl-dodecanoyl-ACP + H+ + Malonyl-[acyl-carrier protein] => 12-methyl-3-oxo-tetra-decanoyl-ACP + acyl carrier protein + CO2  (cytosol)
   Genes: ECMP02155211_RS08090 and ECMP02155211_RS08070

26. 12-methyl-3-oxo-tetra-decanoyl-ACPNADP+ oxidoreductase (3OAR12M14), EC 1.1.1.100
   12-methyl-3-oxo-tetra-decanoyl-ACP + H+ + NADPH <=> 12-methyl-3-hydroxy-tetra-decanoyl-ACP + NADP+  (cytosol)
   Genes: ECMP02155211_RS08080 or ECMP02155211_RS24690

27. 12-methyl-3-hydroxy-tetra-decanoyl-ACP hydro-lyase (3HAD12M14), EC 4.2.1.59
   12-methyl-3-hydroxy-tetra-decanoyl-ACP => 12-methyl-trans-tetra-dec-2-enoyl-ACP + H2O  (cytosol)

28. 12-methyl-trans-tetra-dec-2-enoyl-ACPNAD+ oxidoreductase (A-specific) (EAR12M14x), EC 1.3.1.9
   12-methyl-trans-tetra-dec-2-enoyl-ACP + H+ + NADH => 12-methyl-tetra-decanoyl-ACP + NAD+  (cytosol)
   Genes: ECMP02155211_RS09410

29. 12-methyl-tetra-decanoyl-ACPmalonyl-[acyl-carrier-protein] C-acyltransferase (decarboxylating) (3OAS12M14), EC 2.3.1.41
   12-methyl-tetra-decanoyl-ACP + H+ + Malonyl-[acyl-carrier protein] => 14-methyl-3-oxo-hexa-decanoyl-ACP + acyl carrier protein + CO2  (cytosol)
   Genes: ECMP02155211_RS08070 and ECMP02155211_RS08090

30. 14-methyl-3-oxo-hexa-decanoyl-ACPNADP+ oxidoreductase (3OAR14M16), EC 1.1.1.100
   14-methyl-3-oxo-hexa-decanoyl-ACP + H+ + NADPH <=> 14-methyl-3-hydroxy-hexa-decanoyl-ACP + NADP+  (cytosol)
   Genes: ECMP02155211_RS08080 or ECMP02155211_RS24690

31. 14-methyl-3-hydroxy-hexa-decanoyl-ACP hydro-lyase (3HAD14M16), EC 4.2.1.59
   14-methyl-3-hydroxy-hexa-decanoyl-ACP => 14-methyl-trans-hexa-dec-2-enoyl-ACP + H2O  (cytosol)

32. 14-methyl-trans-hexa-dec-2-enoyl-ACPNAD+ oxidoreductase (A-specific) (EAR14M16x), EC 1.3.1.9
   14-methyl-trans-hexa-dec-2-enoyl-ACP + H+ + NADH => 14-methyl-hexa-decanoyl-ACP + NAD+  (cytosol)
   Genes: ECMP02155211_RS09410

33. 11-methyl-dodecanoyl-ACPmalonyl-[acyl-carrier-protein] C-acyltransferase (decarboxylating) (3OAS11M12), EC 2.3.1.41
   11-methyl-dodecanoyl-ACP + H+ + Malonyl-[acyl-carrier protein] => 13-methyl-3-oxo-tetra-decanoyl-ACP + acyl carrier protein + CO2  (cytosol)
   Genes: ECMP02155211_RS08090 and ECMP02155211_RS08070

34. 13-methyl-3-oxo-tetra-decanoyl-ACPNADP+ oxidoreductase (3OAR13M14), EC 1.1.1.100
   13-methyl-3-oxo-tetra-decanoyl-ACP + H+ + NADPH <=> 13-methyl-3-hydroxy-tetra-decanoyl-ACP + NADP+  (cytosol)
   Genes: ECMP02155211_RS08080 or ECMP02155211_RS24690

35. 13-methyl-3-hydroxy-tetra-decanoyl-ACP hydro-lyase (3HAD13M14), EC 4.2.1.59
   13-methyl-3-hydroxy-tetra-decanoyl-ACP => 13-methyl-trans-tetra-dec-2-enoyl-ACP + H2O  (cytosol)

36. 13-methyl-trans-tetra-dec-2-enoyl-ACPNAD+ oxidoreductase (A-specific) (EAR13M14x), EC 1.3.1.9
   13-methyl-trans-tetra-dec-2-enoyl-ACP + H+ + NADH => 13-methyl-tetra-decanoyl-ACP + NAD+  (cytosol)
   Genes: ECMP02155211_RS09410

37. 13-methyl-tetra-decanoyl-ACPmalonyl-[acyl-carrier-protein] C-acyltransferase (decarboxylating) (3OAS13M14), EC 2.3.1.41
   13-methyl-tetra-decanoyl-ACP + H+ + Malonyl-[acyl-carrier protein] => 15-methyl-3-oxo-hexa-decanoyl-ACP + acyl carrier protein + CO2  (cytosol)
   Genes: ECMP02155211_RS08070 and ECMP02155211_RS08090

38. 15-methyl-3-oxo-hexa-decanoyl-ACPNADP+ oxidoreductase (3OAR15M16), EC 1.1.1.100
   15-methyl-3-oxo-hexa-decanoyl-ACP + H+ + NADPH <=> 15-methyl-3-hydroxy-hexa-decanoyl-ACP + NADP+  (cytosol)
   Genes: ECMP02155211_RS08080 or ECMP02155211_RS24690

39. 15-methyl-3-hydroxy-hexa-decanoyl-ACP hydro-lyase (3HAD15M16), EC 4.2.1.59
   15-methyl-3-hydroxy-hexa-decanoyl-ACP => 15-methyl-trans-hexa-dec-2-enoyl-ACP + H2O  (cytosol)

40. 15-methyl-trans-hexa-dec-2-enoyl-ACPNAD+ oxidoreductase (A-specific) (EAR15M16x), EC 1.3.1.9
   15-methyl-trans-hexa-dec-2-enoyl-ACP + H+ + NADH => 15-methyl-hexa-decanoyl-ACP + NAD+  (cytosol)
   Genes: ECMP02155211_RS09410

41. 12-methyl-tridecanoyl-ACPmalonyl-[acyl-carrier-protein] C-acyltransferase (decarboxylating) (3OAS12M13), EC 2.3.1.41
   12-methyl-tridecanoyl-ACP + H+ + Malonyl-[acyl-carrier protein] => 14-methyl-3-oxo-pentadecanoyl-ACP + acyl carrier protein + CO2  (cytosol)
   Genes: ECMP02155211_RS08090 and ECMP02155211_RS08070

42. 14-methyl-3-oxo-pentadecanoyl-ACPNADP+ oxidoreductase (3OAR14M15), EC 1.1.1.100
   14-methyl-3-oxo-pentadecanoyl-ACP + H+ + NADPH <=> 14-methyl-3-hydroxy-pentadecanoyl-ACP + NADP+  (cytosol)
   Genes: ECMP02155211_RS08080 or ECMP02155211_RS24690

43. 2-methylpropionyl-ACPmalonyl-[acyl-carrier-protein] C-acyltransferase (decarboxylating) (3OAS2M3), EC 2.3.1.41
   2-methylpropionyl-ACP,isobutyryl-ACP + H+ + Malonyl-[acyl-carrier protein] => 4-methyl-3-oxo-pentanoyl-ACP + acyl carrier protein + CO2  (cytosol)
   Genes: ECMP02155211_RS08070 and ECMP02155211_RS08090

44. 4-methyl-3-oxo-pentanoyl-ACPNADP+ oxidoreductase (3OAR4M5), EC 1.1.1.100
   4-methyl-3-oxo-pentanoyl-ACP + H+ + NADPH <=> 4-methyl-3-hydroxy-pentanoyl-ACP + NADP+  (cytosol)
   Genes: ECMP02155211_RS08080 or ECMP02155211_RS24690

45. 3-methylbutanoyl-ACPmalonyl-[acyl-carrier-protein] C-acyltransferase (decarboxylating) (3OAS3M4), EC 2.3.1.41
   3-methylbutanoyl-ACP,isovaleryl-ACP + H+ + Malonyl-[acyl-carrier protein] => 5-methyl-3-oxo-hexanoyl-ACP + acyl carrier protein + CO2  (cytosol)
   Genes: ECMP02155211_RS08070 and ECMP02155211_RS08090

46. 5-methyl-3-oxo-hexanoyl-ACPNADP+ oxidoreductase (3OAR5M6), EC 1.1.1.100
   5-methyl-3-oxo-hexanoyl-ACP + H+ + NADPH <=> 5-methyl-3-hydroxy-hexanoyl-ACP + NADP+  (cytosol)
   Genes: ECMP02155211_RS08080 or ECMP02155211_RS24690

47. 5-methyl-3-hydroxy-hexanoyl-ACP hydro-lyase (3HAD5M6), EC 4.2.1.59
   5-methyl-3-hydroxy-hexanoyl-ACP => 5-methyl-trans-hex-2-enoyl-ACP + H2O  (cytosol)

48. 5-methyl-trans-hex-2-enoyl-ACPNAD+ oxidoreductase (A-specific) (EAR5M6x), EC 1.3.1.9
   5-methyl-trans-hex-2-enoyl-ACP + H+ + NADH => 5-methyl-hexanoyl-ACP + NAD+  (cytosol)
   Genes: ECMP02155211_RS09410

49. 5-methyl-hexanoyl-ACPmalonyl-[acyl-carrier-protein] C-acyltransferase (decarboxylating) (3OAS5M6), EC 2.3.1.41
   5-methyl-hexanoyl-ACP + H+ + Malonyl-[acyl-carrier protein] => 7-methyl-3-oxo-octanoyl-ACP + acyl carrier protein + CO2  (cytosol)
   Genes: ECMP02155211_RS08070 and ECMP02155211_RS08090

50. 7-methyl-3-oxo-octanoyl-ACPNADP+ oxidoreductase (3OAR7M8), EC 1.1.1.100
   7-methyl-3-oxo-octanoyl-ACP + H+ + NADPH <=> 7-methyl-3-hydroxy-octanoyl-ACP + NADP+  (cytosol)
   Genes: ECMP02155211_RS08080 or ECMP02155211_RS24690

51. 7-methyl-3-hydroxy-octanoyl-ACP hydro-lyase (3HAD7M8), EC 4.2.1.59
   7-methyl-3-hydroxy-octanoyl-ACP => 7-methyl-trans-oct-2-enoyl-ACP + H2O  (cytosol)

52. 7-methyl-trans-oct-2-enoyl-ACPNAD+ oxidoreductase (A-specific) (EAR7M8x), EC 1.3.1.9
   7-methyl-trans-oct-2-enoyl-ACP + H+ + NADH => 7-methyl-octanoyl-ACP + NAD+  (cytosol)
   Genes: ECMP02155211_RS09410

53. 7-methyl-octanoyl-ACPmalonyl-[acyl-carrier-protein] C-acyltransferase (decarboxylating) (3OAS7M8), EC 2.3.1.41
   7-methyl-octanoyl-ACP + H+ + Malonyl-[acyl-carrier protein] => 9-methyl-3-oxo-decanoyl-ACP + acyl carrier protein + CO2  (cytosol)
   Genes: ECMP02155211_RS08090 and ECMP02155211_RS08070

54. 9-methyl-3-oxo-decanoyl-ACPNADP+ oxidoreductase (3OAR9M10), EC 1.1.1.100
   9-methyl-3-oxo-decanoyl-ACP + H+ + NADPH <=> 9-methyl-3-hydroxy-decanoyl-ACP + NADP+  (cytosol)
   Genes: ECMP02155211_RS08080 or ECMP02155211_RS24690

55. 9-methyl-3-hydroxy-decanoyl-ACP hydro-lyase (3HAD9M10), EC 4.2.1.59
   9-methyl-3-hydroxy-decanoyl-ACP => 9-methyl-trans-dec-2-enoyl-ACP + H2O  (cytosol)

56. 9-methyl-trans-dec-2-enoyl-ACPNAD+ oxidoreductase (A-specific) (EAR9M10x), EC 1.3.1.9
   9-methyl-trans-dec-2-enoyl-ACP + H+ + NADH => 9-methyl-decanoyl-ACP + NAD+  (cytosol)
   Genes: ECMP02155211_RS09410

57. 9-methyl-decanoyl-ACPmalonyl-[acyl-carrier-protein] C-acyltransferase (decarboxylating) (3OAS9M10), EC 2.3.1.41
   9-methyl-decanoyl-ACP + H+ + Malonyl-[acyl-carrier protein] => 11-methyl-3-oxo-dodecanoyl-ACP + acyl carrier protein + CO2  (cytosol)
   Genes: ECMP02155211_RS08070 and ECMP02155211_RS08090

58. 11-methyl-3-oxo-dodecanoyl-ACPNADP+ oxidoreductase (3OAR11M12), EC 1.1.1.100
   11-methyl-3-oxo-dodecanoyl-ACP + H+ + NADPH <=> 11-methyl-3-hydroxy-dodecanoyl-ACP + NADP+  (cytosol)
   Genes: ECMP02155211_RS24690 or ECMP02155211_RS08080

59. 11-methyl-3-hydroxy-dodecanoyl-ACP hydro-lyase (3HAD11M12), EC 4.2.1.59
   11-methyl-3-hydroxy-dodecanoyl-ACP => 11-methyl-trans-dodec-2-enoyl-ACP + H2O  (cytosol)

60. 11-methyl-trans-dodec-2-enoyl-ACPNAD+ oxidoreductase (A-specific) (EAR11M12x), EC 1.3.1.9
   11-methyl-trans-dodec-2-enoyl-ACP + H+ + NADH => 11-methyl-dodecanoyl-ACP + NAD+  (cytosol)
   Genes: ECMP02155211_RS09410

61. 4-methyl-3-oxo-hexanoyl-ACPmalonyl-[acyl-carrier-protein] C-acyltransferase (decarboxylating) (3OAS4M3O6), EC 2.3.1.41
   2-methylbutanoyl-ACP,2-methylbutyryl-ACP + H+ + Malonyl-[acyl-carrier protein] => 4-methyl-3-oxo-hexanoyl-ACP + acyl carrier protein + CO2  (cytosol)
   Genes: ECMP02155211_RS08090 and ECMP02155211_RS08070

62. 4-methyl-3-oxo-hexanoyl-ACPNADP+ oxidoreductase (3OAR4M6), EC 1.1.1.100
   4-methyl-3-oxo-hexanoyl-ACP + H+ + NADPH <=> 4-methyl-3-hydroxy-hexanoyl-ACP + NADP+  (cytosol)
   Genes: ECMP02155211_RS08080 or ECMP02155211_RS24690

63. 4-methyl-3-hydroxy-hexanoyl-ACP hydro-lyase (3HAD4M6), EC 4.2.1.59
   4-methyl-3-hydroxy-hexanoyl-ACP => 4-methyl-trans-hex-2-enoyl-ACP + H2O  (cytosol)

64. 4-methyl-trans-hex-2-enoyl-ACPNAD+ oxidoreductase (A-specific) (EAR4M6x), EC 1.3.1.9
   4-methyl-trans-hex-2-enoyl-ACP + H+ + NADH => 4-methyl-hexanoyl-ACP + NAD+  (cytosol)
   Genes: ECMP02155211_RS09410

65. 4-methyl-hexanoyl-ACPmalonyl-[acyl-carrier-protein] C-acyltransferase (decarboxylating) (3OAS4M6), EC 2.3.1.41
   4-methyl-hexanoyl-ACP + H+ + Malonyl-[acyl-carrier protein] => 6-methyl-3-oxo-octanoyl-ACP + acyl carrier protein + CO2  (cytosol)
   Genes: ECMP02155211_RS08090 and ECMP02155211_RS08070

66. 6-methyl-3-oxo-octanoyl-ACPNADP+ oxidoreductase (3OAR6M8), EC 1.1.1.100
   6-methyl-3-oxo-octanoyl-ACP + H+ + NADPH <=> 6-methyl-3-hydroxy-octanoyl-ACP + NADP+  (cytosol)
   Genes: ECMP02155211_RS08080 or ECMP02155211_RS24690

67. 6-methyl-3-hydroxy-octanoyl-ACP hydro-lyase (3HAD6M8), EC 4.2.1.59
   6-methyl-3-hydroxy-octanoyl-ACP => 6-methyl-trans-oct-2-enoyl-ACP + H2O  (cytosol)

68. 6-methyl-trans-oct-2-enoyl-ACPNAD+ oxidoreductase (A-specific) (EAR6M8x), EC 1.3.1.9
   6-methyl-trans-oct-2-enoyl-ACP + H+ + NADH => 6-methyl-octanoyl-ACP + NAD+  (cytosol)
   Genes: ECMP02155211_RS09410

69. 6-methyl-octanoyl-ACPmalonyl-[acyl-carrier-protein] C-acyltransferase (decarboxylating) (3OAS6M8), EC 2.3.1.41
   6-methyl-octanoyl-ACP + H+ + Malonyl-[acyl-carrier protein] => 8-methyl-3-oxo-decanoyl-ACP + acyl carrier protein + CO2  (cytosol)
   Genes: ECMP02155211_RS08070 and ECMP02155211_RS08090

70. 8-methyl-3-oxo-decanoyl-ACPNADP+ oxidoreductase (3OAR8M10), EC 1.1.1.100
   8-methyl-3-oxo-decanoyl-ACP + H+ + NADPH <=> 8-methyl-3-hydroxy-decanoyl-ACP + NADP+  (cytosol)
   Genes: ECMP02155211_RS24690 or ECMP02155211_RS08080

71. 8-methyl-3-hydroxy-decanoyl-ACP hydro-lyase (3HAD8M10), EC 4.2.1.59
   8-methyl-3-hydroxy-decanoyl-ACP => 8-methyl-trans-dec-2-enoyl-ACP + H2O  (cytosol)

72. 8-methyl-trans-dec-2-enoyl-ACPNAD+ oxidoreductase (A-specific) (EAR8M10x), EC 1.3.1.9
   8-methyl-trans-dec-2-enoyl-ACP + H+ + NADH => 8-methyl-decanoyl-ACP + NAD+  (cytosol)
   Genes: ECMP02155211_RS09410

73. 8-methyl-decanoyl-ACPmalonyl-[acyl-carrier-protein] C-acyltransferase (decarboxylating) (3OAS8M10), EC 2.3.1.41
   8-methyl-decanoyl-ACP + H+ + Malonyl-[acyl-carrier protein] => 10-methyl-3-oxo-dodecanoyl-ACP + acyl carrier protein + CO2  (cytosol)
   Genes: ECMP02155211_RS08090 and ECMP02155211_RS08070

74. 10-methyl-3-oxo-dodecanoyl-ACPNADP+ oxidoreductase (3OAR10M12), EC 1.1.1.100
   10-methyl-3-oxo-dodecanoyl-ACP + H+ + NADPH <=> 10-methyl-3-hydroxy-dodecanoyl-ACP + NADP+  (cytosol)
   Genes: ECMP02155211_RS08080 or ECMP02155211_RS24690

75. 10-methyl-3-hydroxy-dodecanoyl-ACP hydro-lyase (3HAD10M12), EC 4.2.1.59
   10-methyl-3-hydroxy-dodecanoyl-ACP => 10-methyl-trans-dodec-2-enoyl-ACP + H2O  (cytosol)

76. 10-methyl-trans-dodec-2-enoyl-ACPNAD+ oxidoreductase (A-specific) (EAR10M12x), EC 1.3.1.9
   10-methyl-trans-dodec-2-enoyl-ACP + H+ + NADH => 10-methyl-dodecanoyl-ACP + NAD+  (cytosol)
   Genes: ECMP02155211_RS09410

77. 4-methyl-pentanoyl-ACPmalonyl-[acyl-carrier-protein] C-acyltransferase (decarboxylating) (3OAS4M5), EC 2.3.1.41
   4-methyl-pentanoyl-ACP + H+ + Malonyl-[acyl-carrier protein] => 6-methyl-3-oxo-heptanoyl-ACP + acyl carrier protein + CO2  (cytosol)
   Genes: ECMP02155211_RS08070 and ECMP02155211_RS08090

78. 6-methyl-3-oxo-heptanoyl-ACPNADP+ oxidoreductase (3OAR6M7), EC 1.1.1.100
   6-methyl-3-oxo-heptanoyl-ACP + H+ + NADPH <=> 6-methyl-3-hydroxy-heptanoyl-ACP + NADP+  (cytosol)
   Genes: ECMP02155211_RS24690 or ECMP02155211_RS08080

79. 3-oxoacyl-[acyl-carrier-protein] synthase (n-C6:0) (3OAS60), EC 2.3.1.41
   Butyryl-ACP (n-C4:0ACP) + H+ + Malonyl-[acyl-carrier protein] => 3-Oxohexanoyl-[acyl-carrier protein] + acyl carrier protein + CO2  (cytosol)
   Genes: (ECMP02155211_RS08070 and ECMP02155211_RS08090) or ECMP02155211_RS15370

80. 3-oxoacyl-[acyl-carrier-protein] reductase (n-C6:0) (3OAR60), EC 1.1.1.100
   3-Oxohexanoyl-[acyl-carrier protein] + H+ + NADPH <=> (R)-3-Hydroxyhexanoyl-[acyl-carrier protein] + NADP+  (cytosol)
   Genes: ECMP02155211_RS08080 or ECMP02155211_RS24690

81. 3-hydroxyacyl-[acyl-carrier-protein] dehydratase (n-C6:0) (3HAD60), EC 4.2.1.59
   (R)-3-Hydroxyhexanoyl-[acyl-carrier protein] => H2O + trans-Hex-2-enoyl-[acyl-carrier protein]  (cytosol)

82. enoyl-[acyl-carrier-protein] reductase (NADH) (n-C6:0) (EAR60x), EC 1.3.1.9
   H+ + NADH + trans-Hex-2-enoyl-[acyl-carrier protein] => Hexanoyl-ACP (n-C6:0ACP) + NAD+  (cytosol)
   Genes: ECMP02155211_RS09410

83. 3-oxoacyl-[acyl-carrier-protein] synthase (n-C8:0) (3OAS80), EC 2.3.1.41
   H+ + Hexanoyl-ACP (n-C6:0ACP) + Malonyl-[acyl-carrier protein] => 3-Oxooctanoyl-[acyl-carrier protein] + acyl carrier protein + CO2  (cytosol)
   Genes: (ECMP02155211_RS08090 and ECMP02155211_RS08070) or ECMP02155211_RS15370

84. 3-oxoacyl-[acyl-carrier-protein] reductase (n-C8:0) (3OAR80), EC 1.1.1.100
   3-Oxooctanoyl-[acyl-carrier protein] + H+ + NADPH <=> (R)-3-Hydroxyoctanoyl-[acyl-carrier protein] + NADP+  (cytosol)
   Genes: ECMP02155211_RS08080 or ECMP02155211_RS24690

85. 3-hydroxyacyl-[acyl-carrier-protein] dehydratase (n-C8:0) (3HAD80), EC 4.2.1.59
   (R)-3-Hydroxyoctanoyl-[acyl-carrier protein] => H2O + trans-Oct-2-enoyl-[acyl-carrier protein]  (cytosol)

86. enoyl-[acyl-carrier-protein] reductase (NADH) (n-C8:0) (EAR80x), EC 1.3.1.9
   H+ + NADH + trans-Oct-2-enoyl-[acyl-carrier protein] => NAD+ + Octanoyl-ACP (n-C8:0ACP)  (cytosol)
   Genes: ECMP02155211_RS09410

87. 6-methyl-heptanoyl-ACPmalonyl-[acyl-carrier-protein] C-acyltransferase (decarboxylating) (3OAS6M7), EC 2.3.1.41
   6-methyl-heptanoyl-ACP + H+ + Malonyl-[acyl-carrier protein] => 8-methyl-3-oxo-nonanoyl-ACP + acyl carrier protein + CO2  (cytosol)
   Genes: ECMP02155211_RS08070 and ECMP02155211_RS08090

88. 8-methyl-3-oxo-nonanoyl-ACPNADP+ oxidoreductase (3OAR8M9), EC 1.1.1.100
   8-methyl-3-oxo-nonanoyl-ACP + H+ + NADPH <=> 8-methyl-3-hydroxy-nonanoyl-ACP + NADP+  (cytosol)
   Genes: ECMP02155211_RS24690 or ECMP02155211_RS08080

89. 8-methyl-nonanoyl-ACPmalonyl-[acyl-carrier-protein] C-acyltransferase (decarboxylating) (3OAS8M9), EC 2.3.1.41
   8-methyl-nonanoyl-ACP + H+ + Malonyl-[acyl-carrier protein] => 10-methyl-3-oxo-undecanoyl-ACP + acyl carrier protein + CO2  (cytosol)
   Genes: ECMP02155211_RS08070 and ECMP02155211_RS08090

90. 10-methyl-3-oxo-undecanoyl-ACPNADP+ oxidoreductase (3OAR10M11), EC 1.1.1.100
   10-methyl-3-oxo-undecanoyl-ACP + H+ + NADPH <=> 10-methyl-3-hydroxy-undecanoyl-ACP + NADP+  (cytosol)
   Genes: ECMP02155211_RS08080 or ECMP02155211_RS24690

91. beta-ketoacyl-ACP synthase (KAS14), EC 2.3.1.41
   Acetyl-ACP + H+ + Malonyl-[acyl-carrier protein] => acyl carrier protein + Acetoacetyl-ACP + CO2  (cytosol)
   Genes: (ECMP02155211_RS08070 and ECMP02155211_RS08090) or ECMP02155211_RS15370

92. 3-oxoacyl-[acyl-carrier-protein] reductase (n-C4:0) (3OAR40), EC 1.1.1.100
   Acetoacetyl-ACP + H+ + NADPH <=> (3R)-3-Hydroxyacyl-[acyl-carrier protein] + NADP+  (cytosol)
   Genes: ECMP02155211_RS08080 or ECMP02155211_RS24690

93. 3-hydroxyacyl-[acyl-carrier-protein] dehydratase (n-C4:0) (3HAD40), EC 4.2.1.59
   (3R)-3-Hydroxyacyl-[acyl-carrier protein] => But-2-enoyl-[acyl-carrier protein] + H2O  (cytosol)

94. enoyl-[acyl-carrier-protein] reductase (NADH) (n-C4:0) (EAR40x), EC 1.3.1.9
   But-2-enoyl-[acyl-carrier protein] + H+ + NADH => Butyryl-ACP (n-C4:0ACP) + NAD+  (cytosol)
   Genes: ECMP02155211_RS09410

95. 12-methyl-trans-tridec-2-enoyl-ACPNAD+ oxidoreductase (A-specific) (EAR12M13x), EC 1.3.1.9
   12-methyl-trans-tridec-2-enoyl-ACP + H+ + NADH => 12-methyl-tridecanoyl-ACP + NAD+  (cytosol)
   Genes: ECMP02155211_RS09410

96. 14-methyl-trans-pentadec-2-enoyl-ACPNAD+ oxidoreductase (A-specific) (EAR14M15x), EC 1.3.1.9
   14-methyl-trans-pentadec-2-enoyl-ACP + H+ + NADH => 14-methyl-pentadecanoyl-ACP + NAD+  (cytosol)
   Genes: ECMP02155211_RS09410

97. 4-methyl-trans-pent-2-enoyl-ACPNAD+ oxidoreductase (A-specific) (EAR4M5x), EC 1.3.1.9
   4-methyl-trans-pent-2-enoyl-ACP + H+ + NADH => 4-methyl-pentanoyl-ACP + NAD+  (cytosol)
   Genes: ECMP02155211_RS09410

98. 6-methyl-trans-hept-2-enoyl-ACPNAD+ oxidoreductase (A-specific) (EAR6M7x), EC 1.3.1.9
   6-methyl-trans-hept-2-enoyl-ACP + H+ + NADH => 6-methyl-heptanoyl-ACP + NAD+  (cytosol)
   Genes: ECMP02155211_RS09410

99. 8-methyl-trans-non-2-enoyl-ACPNAD+ oxidoreductase (A-specific) (EAR8M9x), EC 1.3.1.9
   8-methyl-trans-non-2-enoyl-ACP + H+ + NADH => 8-methyl-nonanoyl-ACP + NAD+  (cytosol)
   Genes: ECMP02155211_RS09410

100. 3-hydroxyacyl-CoA dehydratase (3-hydroxyisobutyryl-CoA) (ECOAH12), EC 4.2.1.17
   2-Methylprop-2-enoyl-CoA + H2O => (S)-3-Hydroxyisobutyryl-CoA  (cytosol)
   Genes: ECMP02155211_RS22680 or ECMP02155211_RS15455

101. 3-hydroxyacyl-CoA ((R)-3-hydroxybutanoyl-CoA) (ECOAH1R), EC 4.2.1.55
   (R)-3-hydroxybutanoyl-CoA(4-) <=> crotonoyl-CoA(4-) + H2O  (cytosol)
   Genes: ECMP02155211_RS24680

102. 3-hydroxyacyl-CoA dehydratase (3-hydroxybutanoyl-CoA) (ECOAH1), EC 4.2.1.17
   (S)-3-hydroxybutanoyl-CoA(4-) <=> crotonoyl-CoA(4-) + H2O  (cytosol)
   Genes: ECMP02155211_RS22680 or ECMP02155211_RS15455

103. 2-Methylprop-2-enoyl-CoA (2-Methylbut-2-enoyl-CoA) (ECOAH9), EC 4.2.1.17
   2-methylcrotonoyl-CoA(4-) + H2O <=> (2S,3S)-3-hydroxy-2-methylbutanoyl-CoA(4-)  (cytosol)
   Genes: ECMP02155211_RS22680 or ECMP02155211_RS15455

104. 3-hydroxyacyl-CoA dehydrogenase (2-Methylacetoacetyl-CoA) (HACD9), EC 1.1.1.35
   (2S,3S)-3-hydroxy-2-methylbutanoyl-CoA(4-) + NAD+ <=> 2-methylacetoacetyl-CoA(4-) + H+ + NADH  (cytosol)
   Genes: ((ECMP02155211_RS15455 or ECMP02155211_RS22680) and unknown gene) or (ECMP02155211_RS15455 or ECMP02155211_RS22680)

105. Fatty-Acid- Coenzyme A Ligase (Tetradecanoate) (FACOAL140i), EC 6.2.1.3
   ATP + CoA + tetradecanoate (n-C14:0) => AMP + Diphosphate + Tetradecanoyl-CoA (n-C14:0CoA)  (cytosol)
   Genes: ECMP02155211_RS12600 or WP_032181071.1 or ECMP02155211_RS18565

106. C160 Fatty Acid Activation (FACOAL160i), EC 6.2.1.3
   ATP + CoA + Hexadecanoate (n-C16:0) => AMP + Palmitoyl-CoA (n-C16:0CoA) + Diphosphate  (cytosol)
   Genes: ECMP02155211_RS12600 or ECMP02155211_RS18565 or WP_032181071.1

107. Fatty-Acid- Coenzyme A Ligase (Hexadecenoate) (FACOAL161)
   ATP + CoA + Hexadecenoate (n-C16:1) <=> AMP + Hexadecenoyl-CoA (n-C16:1CoA) + Diphosphate  (cytosol)
   Genes: ECMP02155211_RS12600 or ECMP02155211_RS18565 or WP_032181071.1

108. C180 Fatty Acid Activation (FACOAL180i), EC 6.2.1.3
   ATP + CoA + octadecanoate (n-C18:0) => AMP + Diphosphate + Stearoyl-CoA (n-C18:0CoA)  (cytosol)
   Genes: ECMP02155211_RS12600 or WP_032181071.1 or ECMP02155211_RS18565

109. C181 Fatty Acid Activation (FACOAL181i), EC 6.2.1.3
   ATP + CoA + octadecenoate (n-C18:1) => AMP + Octadecenoyl-CoA (n-C18:1CoA) + Diphosphate  (cytosol)
   Genes: WP_032181071.1 or ECMP02155211_RS18565 or ECMP02155211_RS12600

110. fatty-acid--CoA ligase (ANTEISO15) (FACOALAI15), EC 6.2.1.3
   ATP + CoA + Fatty acid (Anteiso-C15:0) <=> fa4coa,Anteiso-C15:0 CoA Anteisopentadecanoyl-CoA + AMP + Diphosphate  (cytosol)
   Genes: ECMP02155211_RS12600 or ECMP02155211_RS18565 or WP_032181071.1

111. fatty-acid--CoA ligase (ANTEISO17) (FACOALAI17), EC 6.2.1.3
   ATP + CoA + Fatty acid (Anteiso-C17:0) <=> fa12coa,Anteiso-C17:0 CoA Anteisoheptadecanoyl-CoA + AMP + Diphosphate  (cytosol)
   Genes: ECMP02155211_RS12600 or ECMP02155211_RS18565 or WP_032181071.1

112. fatty-acid--CoA ligase (ISO14) (FACOALI14), EC 6.2.1.3
   ATP + CoA + Fatty acid (Iso-C14:0) <=> AMP + fa1coa,Iso-C14:0 CoA Isotetradecanoyl-CoA + Diphosphate  (cytosol)
   Genes: ECMP02155211_RS18565 or WP_032181071.1 or ECMP02155211_RS12600

113. fatty-acid--CoA ligase (ISO15) (FACOALI15), EC 6.2.1.3
   ATP + CoA + Fatty acid (Iso-C15:0) <=> AMP + fa3coa,Iso-C15:0 CoA Isopentadecanoyl-CoA + Diphosphate  (cytosol)
   Genes: WP_032181071.1 or ECMP02155211_RS18565 or ECMP02155211_RS12600

114. fatty-acid--CoA ligase (ISO16) (FACOALI16), EC 6.2.1.3
   ATP + CoA + Fatty acid (iso-C16:0) <=> AMP + fa6coa,Iso-C16:0 CoA Isohexadecanoyl-CoA + Diphosphate  (cytosol)
   Genes: ECMP02155211_RS12600 or WP_032181071.1 or ECMP02155211_RS18565

115. fatty-acid--CoA ligase (ISO17) (FACOALI17), EC 6.2.1.3
   ATP + CoA + Fatty acid (Iso-C17:0) <=> AMP + fa11coa, Iso-C17:0 CoA Isoheptadecanoyl-CoA + Diphosphate  (cytosol)
   Genes: WP_032181071.1 or ECMP02155211_RS18565 or ECMP02155211_RS12600

116. 3-hydroxyacyl-CoA dehydrogenase (acetoacetyl-CoA) (HACD1), EC 1.1.1.35
   Acetoacetyl-CoA + H+ + NADH <=> (S)-3-hydroxybutanoyl-CoA(4-) + NAD+  (cytosol)
   Genes: (unknown gene and (ECMP02155211_RS22680 or ECMP02155211_RS15455)) or (ECMP02155211_RS15455 or ECMP02155211_RS22680)

117. 3-hydroxyacyl-CoA dehydrogenase (3-oxohexanoyl-CoA) (HACD2), EC 1.1.1.35
   3-Oxohexanoyl-CoA + H+ + NADH <=> (S)-3-Hydroxyhexanoyl-CoA + NAD+  (cytosol)
   Genes: ((ECMP02155211_RS15455 or ECMP02155211_RS22680) and unknown gene) or (ECMP02155211_RS22680 or ECMP02155211_RS15455)

118. 3-hydroxyacyl-CoA dehydrogenase (3-oxooctanoyl-CoA) (HACD3), EC 1.1.1.35
   3-Oxooctanoyl-CoA + H+ + NADH <=> (S)-3-Hydroxyoctanoyl-CoA + NAD+  (cytosol)
   Genes: (unknown gene and (ECMP02155211_RS15455 or ECMP02155211_RS22680)) or (ECMP02155211_RS22680 or ECMP02155211_RS15455)

119. 3-hydroxyacyl-CoA dehydratase (3-hydroxyoctanoyl-CoA) (ECOAH3), EC 4.2.1.17
   (S)-3-Hydroxyoctanoyl-CoA <=> H2O + trans-Oct-2-enoyl-CoA  (cytosol)
   Genes: ECMP02155211_RS15455 or ECMP02155211_RS22680

120. 3-hydroxyacyl-CoA dehydrogenase (3-oxodecanoyl-CoA) (HACD4), EC 1.1.1.35
   3-Oxodecanoyl-CoA + H+ + NADH <=> (S)-3-Hydroxydecanoyl-CoA + NAD+  (cytosol)
   Genes: (unknown gene and (ECMP02155211_RS15455 or ECMP02155211_RS22680)) or (ECMP02155211_RS22680 or ECMP02155211_RS15455)

121. 3-hydroxyacyl-CoA dehydratase (3-hydroxydecanoyl-CoA) (ECOAH4), EC 4.2.1.17
   (S)-3-Hydroxydecanoyl-CoA <=> trans-Dec-2-enoyl-CoA + H2O  (cytosol)
   Genes: ECMP02155211_RS22680 or ECMP02155211_RS15455

122. 3-hydroxyacyl-CoA dehydrogenase (3-oxododecanoyl-CoA) (HACD5), EC 1.1.1.35
   3-Oxododecanoyl-CoA + H+ + NADH <=> (S)-3-Hydroxydodecanoyl-CoA + NAD+  (cytosol)
   Genes: ((ECMP02155211_RS15455 or ECMP02155211_RS22680) and unknown gene) or (ECMP02155211_RS22680 or ECMP02155211_RS15455)

123. 3-hydroxyacyl-CoA dehydratase (3-hydroxydodecanoyl-CoA) (ECOAH5), EC 4.2.1.17
   (S)-3-Hydroxydodecanoyl-CoA <=> trans-Dodec-2-enoyl-CoA + H2O  (cytosol)
   Genes: ECMP02155211_RS22680 or ECMP02155211_RS15455

124. 3-hydroxyacyl-CoA dehydrogenase (3-oxotetradecanoyl-CoA) (HACD6), EC 1.1.1.35
   3-Oxotetradecanoyl-CoA + H+ + NADH <=> (S)-3-Hydroxytetradecanoyl-CoA + NAD+  (cytosol)
   Genes: ((ECMP02155211_RS22680 or ECMP02155211_RS15455) and unknown gene) or (ECMP02155211_RS22680 or ECMP02155211_RS15455)

125. 3-hydroxyacyl-CoA dehydratase (3-hydroxytetradecanoyl-CoA) (ECOAH6), EC 4.2.1.17
   (S)-3-Hydroxytetradecanoyl-CoA <=> H2O + trans-Tetradec-2-enoyl-CoA  (cytosol)
   Genes: ECMP02155211_RS22680 or ECMP02155211_RS15455

126. 3-hydroxyacyl-CoA dehydrogenase (3-oxohexadecanoyl-CoA) (HACD7), EC 1.1.1.35
   3-oxopalmitoyl-CoA(4-) + H+ + NADH <=> (S)-3-Hydroxyhexadecanoyl-CoA + NAD+  (cytosol)
   Genes: (unknown gene and (ECMP02155211_RS22680 or ECMP02155211_RS15455)) or (ECMP02155211_RS22680 or ECMP02155211_RS15455)

127. 3-hydroxyacyl-CoA dehydratase (3-hydroxyhexadecanoyl-CoA) (ECOAH7), EC 4.2.1.17
   (S)-3-Hydroxyhexadecanoyl-CoA <=> H2O + trans-Hexadec-2-enoyl-CoA  (cytosol)
   Genes: ECMP02155211_RS15455 or ECMP02155211_RS22680

128. 3-hydroxyadipyl-CoA dehydrogenase (NADH) (HADPCOADH3), EC 1.1.1.35
   (3S)-3-Hydroxyadipyl-CoA + NAD+ => H+ + NADH + 3-Oxoadipyl-CoA  (cytosol)
   Genes: ((ECMP02155211_RS15455 or ECMP02155211_RS22680) and unknown gene) or (ECMP02155211_RS22680 or ECMP02155211_RS15455)

129. Palmitoyl Coenzyme A Hydrolase (RE0578C)
   docosanoylcoa + H2O <=> CoA + Behenic acid + H+  (cytosol)
   Genes: ECMP02155211_RS14480 or ECMP02155211_RS03895 or WP_000425460.1

130. Palmitoyl Coenzyme A Hydrolase (RE0579C), EC 3.1.2.2
   H2O + tetracosanoyl-CoA (n-C24:0CoA) <=> CoA + H+ + lignocerate  (cytosol)
   Genes: ECMP02155211_RS03895 or ECMP02155211_RS14480 or WP_000425460.1

131. RE3237 (RE3237C)
   H2O + nervonyl coenzyme A <=> CoA + H+ + nervonate  (cytosol)
   Genes: ECMP02155211_RS14480 or ECMP02155211_RS03895 or WP_000425460.1

132. RE3238 (RE3238C)
   11-cis-eicosenoyl-CoA + H2O <=> Eicosenoic acid + CoA + H+  (cytosol)
   Genes: ECMP02155211_RS03895 or ECMP02155211_RS14480 or WP_000425460.1

133. RE3239 (RE3239C)
   cis-13-docosenoyl-CoA + H2O <=> CoA + docosenoic acid (C22:1) + H+  (cytosol)
   Genes: ECMP02155211_RS14480 or ECMP02155211_RS03895 or WP_000425460.1